AGORA2 Salmonella enterica subsp enterica serovar Newport str CVM 19593: CoA synthesis
Organism: Salmonella enterica subsp enterica serovar Newport str CVM 19593
13 reactions and 12 genes.

1. ATP:Pantothenate 4-Phosphotransferase (r0578), EC 2.7.1.33
   ATP + pantetheine <-> ADP + H+ + Pantetheine 4-phosphate  (cytosol)
   Genes: 858311.3.4573_7.peg

2. Phosphopantetheine Adenylyltransferase (Ec 2.7.7.3) (PTPAT)
   ATP + H+ + Pantetheine 4-phosphate -> Dephospho-CoA + Diphosphate  (cytosol)
   Genes: 858311.3.471_15.peg

3. Dephospho Coenzyme A Kinase (DPCOAK), EC 2.7.1.24
   ATP + Dephospho-CoA -> ADP + CoA + H+  (cytosol)
   Genes: 858311.3.3005_12.peg

4. 2 dehydropantoate formaldehyde lyase 3 methyl 2 oxobutanoate forming (2DHPL)
   2-Dehydropantoate <-> 3-methyl-2-oxobutanoate + formaldehyde  (cytosol)
   Genes: SEEN593_RS33630

5. 3-methyl-2-oxobutanoate hydroxymethyltransferase (MOHMT), EC 2.1.2.11
   3-methyl-2-oxobutanoate + H2O + 5,10-Methylenetetrahydrofolate -> 2-Dehydropantoate + 5,6,7,8-Tetrahydrofolate  (cytosol)
   Genes: 858311.3.2944.peg

6. 2-dehydropantoate 2-reductase (DPR), EC 1.1.1.169
   2-Dehydropantoate + H+ + NADPH -> NADP+ + (R)-Pantoate  (cytosol)
   Genes: 858311.3.1075.peg or 858311.3.3518.peg

7. pantothenate synthase (PANTS), EC 6.3.2.1
   beta-alanine + ATP + (R)-Pantoate -> AMP + H+ + (R)-Pantothenate + Diphosphate  (cytosol)
   Genes: 858311.3.2943.peg

8. Pantothenate Kinase (PNTK), EC 2.7.1.33
   ATP + (R)-Pantothenate -> D-4-Phosphopantothenate + ADP + H+  (cytosol)
   Genes: 858311.3.4573_7.peg

9. Phosphopantothenate-Cysteine Ligase (PPNCL3), EC 6.3.2.-, 6.3.2.5
   D-4-Phosphopantothenate + ATP + L-cysteine -> N-((R)-4-Phosphopantothenoyl)-L-cysteine + AMP + H+ + Diphosphate  (cytosol)
   Genes: SEEN593_RS25695

10. Phosphopantothenoylcysteine Decarboxylase (PPCDC), EC 4.1.1.36
   N-((R)-4-Phosphopantothenoyl)-L-cysteine + H+ -> CO2 + Pantetheine 4-phosphate  (cytosol)
   Genes: 858311.3.466.peg

11. (R)-4-Phosphopantothenate:L-Cysteine Ligase Ec:6.3.2.5 (r0671)
   D-4-Phosphopantothenate + CTP + L-cysteine -> N-((R)-4-Phosphopantothenoyl)-L-cysteine + CMP + H+ + Diphosphate  (cytosol)
   Genes: 858311.3.466.peg

12. acyl-carrier protein synthase (ACPS1), EC 2.7.8.7
   apoprotein + CoA -> acyl carrier protein + H+ + adenosine 3,5-bismonophosphate(4-)  (cytosol)
   Genes: SEEN593_RS40045

13. [acyl-carrier-protein] phosphodiesterase (ACPpds), EC 3.1.4.14
   acyl carrier protein + H2O -> apoprotein + H+ + Pantetheine 4-phosphate  (cytosol)
   Genes: SEEN593_RS28310

Genes: SEEN593_RS33630, SEEN593_RS40045, SEEN593_RS28310, 858311.3.3005_12.peg, 858311.3.1075.peg, 858311.3.3518.peg, 858311.3.2944.peg, 858311.3.2943.peg, 858311.3.4573_7.peg, 858311.3.466.peg, SEEN593_RS25695, 858311.3.471_15.peg